Transport in Atopobium rimae ATCC 49626
Subsystem of EMBL GEMs Atopobium rimae ATCC 49626, a genome-scale metabolic model of Atopobium rimae ATCC 49626. It holds 59 reactions and 30 genes.
The model file names no subsystems; reactions are grouped by the subsystem or pathway that their identifiers have in BiGG, VMH, KEGG or MetaCyc, so a group may be only a fragment of its pathway.

1. 5 Methylthio D ribose transport inout via proton symport
   5-Methylthio-D-ribose [extracellular space] + H+ [extracellular space] ⇌ 5-Methylthio-D-ribose [cytosol] + H+ [cytosol]

2. 6 Phospho D gluconate transport inout via proton symport
   H+ [extracellular space] + 6-Phospho-D-gluconate [extracellular space] ⇌ 6-Phospho-D-gluconate [cytosol] + H+ [cytosol]

3. Adenosine transport in via proton symport
   Adenosine [extracellular space] + H+ [extracellular space] → Adenosine [cytosol] + H+ [cytosol]

4. L-aspartate transport via ABC system, EC 3.6.3.21
   ATP [cytosol] + H2O [cytosol] + L-Aspartate [extracellular space] → ADP [cytosol] + L-Aspartate [cytosol] + H+ [cytosol] + Phosphate [cytosol]

5. Calcium efflux  via ABC system, EC 3.6.3, 3.6.3.8
   ATP [cytosol] + Calcium [cytosol] + H2O [cytosol] → ADP [cytosol] + H+ [cytosol] + Phosphate [cytosol] + Calcium [extracellular space]
   Genes: ATORI0001_RS05175

6. Cadmium transport out via ABC system, EC 3.6.3.46
   ATP [cytosol] + Cadmium [cytosol] + H2O [cytosol] → ADP [cytosol] + H+ [cytosol] + Phosphate [cytosol] + Cadmium [extracellular space]
   Genes: ATORI0001_RS05285 or ATORI0001_RS06570

7. Cadminum transport out via antiport
   Cadmium [cytosol] + H+ [extracellular space] + Potassium [extracellular space] → H+ [cytosol] + Potassium [cytosol] + Cadmium [extracellular space]
   Genes: ATORI0001_RS06590

8. COAt
   Coenzyme A [extracellular space] ⇌ Coenzyme A [cytosol]

9. Cobalt (Co+2) transport via diffusion (extracellular to cytoplasm)
   Co2+ [cytosol] ⇌ Co2+ [extracellular space]

10. Cytosine transport in via proton symport
   Cytosine [extracellular space] + H+ [extracellular space] → Cytosine [cytosol] + H+ [cytosol]

11. L cystine transport via ABC system
   ATP [cytosol] + H2O [cytosol] + L-Cystathionine [extracellular space] → ADP [cytosol] + L-Cystathionine [cytosol] + H+ [cytosol] + Phosphate [cytosol]

12. Dodecanoate transport via proton symport
   Dodecanoate (n-C12:0) [periplasm] + H+ [periplasm] → Dodecanoate (n-C12:0) [cytosol] + H+ [cytosol]

13. Ethanesulfonate transport via ABC system
   ATP [cytosol] + H2O [cytosol] + Ethanesulfonate [extracellular space] → ADP [cytosol] + H+ [cytosol] + Phosphate [cytosol] + Ethanesulfonate [cytosol]

14. Iron (II) transport via ABC system
   ATP [cytosol] + H2O [cytosol] + Fe2+ [extracellular space] → ADP [cytosol] + Fe2+ [cytosol] + H+ [cytosol] + Phosphate [cytosol]
   Genes: obgE or feoB or (feoB and ATORI0001_RS06600)

15. D-galactose transport via ABC system, EC 3.6.3.17
   ATP [cytosol] + H2O [cytosol] + D-Galactose [extracellular space] → ADP [cytosol] + D-Galactose [cytosol] + H+ [cytosol] + Phosphate [cytosol]
   Genes: ATORI0001_RS06940 and WP_003150518.1 and WP_003150530.1

16. D-glucose transport via PEP:Pyr PTS
   Phosphoenolpyruvate [cytosol] + D-Glucose [extracellular space] → D-Glucose 6-phosphate [cytosol] + Pyruvate [cytosol]
   Genes: ATORI0001_RS01885

17. D-glucuronate transport via proton symport, reversible
   D-Glucuronate [extracellular space] + H+ [extracellular space] ⇌ D-Glucuronate [cytosol] + H+ [cytosol]
   Genes: WP_003150494.1

18. L-glutamine transport via ABC system, EC 3.6.3.21
   ATP [cytosol] + H2O [cytosol] + L-Glutamine [extracellular space] → ADP [cytosol] + L-Glutamine [cytosol] + H+ [cytosol] + Phosphate [cytosol]
   Genes: ATORI0001_RS07190 and ATORI0001_RS07195 and ATORI0001_RS07185 and ATORI0001_RS07180

19. Hexadecanoate transport via proton symport
   H+ [extracellular space] + Hexadecanoate (n-C16:0) [extracellular space] → H+ [cytosol] + Hexadecanoate (n-C16:0) [cytosol]

20. Hexadecanoate transport via proton symport
   H+ [periplasm] + Hexadecanoate (n-C16:0) [periplasm] → H+ [cytosol] + Hexadecanoate (n-C16:0) [cytosol]

21. L histidine reversible transport via proton symport
   H+ [extracellular space] + L-Histidine [extracellular space] ⇌ H+ [cytosol] + L-Histidine [cytosol]

22. Ydroxyphenylacetate transport in via proton symporter
   H+ [extracellular space] + 4-Hydroxyphenylacetate [extracellular space] ⇌ H+ [cytosol] + 4-Hydroxyphenylacetate [cytosol]

23. Indoleacetaldehyde transport  extracellular
   Indole 3 acetaldehyde [cytosol] ⇌ Indole 3 acetaldehyde [extracellular space]

24. L-isoleucine transport via ABC system
   ATP [cytosol] + H2O [cytosol] + L-Isoleucine [extracellular space] → ADP [cytosol] + H+ [cytosol] + L-Isoleucine [cytosol] + Phosphate [cytosol]

25. L leucine reversible transport via proton symport
   H+ [extracellular space] + L-Leucine [extracellular space] ⇌ H+ [cytosol] + L-Leucine [cytosol]

26. Malate HNa lactate antiporter
   L-Lactate [cytosol] + Sodium [cytosol] + 2 H+ [extracellular space] + L-Malate [extracellular space] → 2 H+ [cytosol] + L-Malate [cytosol] + L-Lactate [extracellular space] + Sodium [extracellular space]
   Genes: WP_040324482.1

27. MAN1P transport inout via proton symport
   H+ [extracellular space] + D-Mannose 1-phosphate [extracellular space] ⇌ H+ [cytosol] + D-Mannose 1-phosphate [cytosol]

28. MAN6P transport inout via proton symport
   H+ [extracellular space] + D-Mannose 6-phosphate [extracellular space] ⇌ H+ [cytosol] + D-Mannose 6-phosphate [cytosol]

29. D-mannose transport via PEP:Pyr PTS
   Phosphoenolpyruvate [cytosol] + D-Mannose [extracellular space] → D-Mannose 6-phosphate [cytosol] + Pyruvate [cytosol]
   Genes: ATORI0001_RS00570

30. Magnesium transport in/out via permease (no H+)
   Magnesium [extracellular space] → Magnesium [cytosol]
   Genes: ATORI0001_RS03665

31. Manganese transport via ABC system, EC 3.6.3.35
   ATP [cytosol] + H2O [cytosol] + Mn2+ [extracellular space] → ADP [cytosol] + H+ [cytosol] + Mn2+ [cytosol] + Phosphate [cytosol]
   Genes: ATORI0001_RS05210 and WP_081450675.1

32. Manganese transport in via proton symport
   H+ [extracellular space] + Mn2+ [extracellular space] → H+ [cytosol] + Mn2+ [cytosol]
   Genes: WP_050768522.1

33. Molybdate transport via ABC system, EC 3.6.3.29
   ATP [cytosol] + H2O [cytosol] + Molybdate [extracellular space] → ADP [cytosol] + H+ [cytosol] + Molybdate [cytosol] + Phosphate [cytosol]
   Genes: modB and modA and ATORI0001_RS06220

34. Nitrate transport in via proton symport
   H+ [extracellular space] + Nitrate [extracellular space] → H+ [cytosol] + Nitrate [cytosol]

35. O-antigen unit (O5) translocase
   H+ [periplasm] + Undecaprenyl diphosphate galactose-rhamnose-mannose-abequose-acetyl [cytosol] → H+ [cytosol] + Undecaprenyl diphosphate galactose-rhamnose-mannose-abequose-acetyl [periplasm]

36. O-antigen unit (O5) translocase
   Undecaprenyl diphosphate galactose-rhamnose-mannose-abequose-acetyl [periplasm] → Undecaprenyl diphosphate galactose-rhamnose-mannose-abequose-acetyl [extracellular space]

37. Octadecanoate transport via proton symport
   H+ [periplasm] + Octadecanoate (n-C18:0) [periplasm] → H+ [cytosol] + Octadecanoate (n-C18:0) [cytosol]

38. Octadecenoate transport via proton symport
   H+ [periplasm] + Octadecenoate (n-C18:1) [periplasm] → H+ [cytosol] + Octadecenoate (n-C18:1) [cytosol]

39. Ornithine transport in via proton symport
   H+ [extracellular space] + L Ornithine [extracellular space] → H+ [cytosol] + L Ornithine [cytosol]

40. L-proline transport via ABC system
   ATP [cytosol] + H2O [cytosol] + L-Proline [extracellular space] → ADP [cytosol] + H+ [cytosol] + Phosphate [cytosol] + L-Proline [cytosol]
   Genes: WP_040324576.1 and WP_081450675.1

41. O Phospho L serine transport in via proton symport
   H+ [extracellular space] + O-Phospho-L-serine [extracellular space] ⇌ H+ [cytosol] + O-Phospho-L-serine [cytosol]

42. Raffinose transport in via proton symport
   H+ [extracellular space] + Raffinose [extracellular space] → H+ [cytosol] + Raffinose [cytosol]

43. Riboflavin transport in via proton symport
   H+ [extracellular space] + Riboflavin [extracellular space] → H+ [cytosol] + Riboflavin [cytosol]

44. Nicotinamide riboside transport into periplasm
   N Ribosylnicotinamide C11H15N2O5 [extracellular space] → N Ribosylnicotinamide C11H15N2O5 [periplasm]

45. Nicotinamide riboside transport
   N Ribosylnicotinamide C11H15N2O5 [periplasm] → N Ribosylnicotinamide C11H15N2O5 [cytosol]

46. Sulfur diffusion
   Sulfur [extracellular space] ⇌ Sulfur [cytosol]
   Genes: none (spontaneous)

47. Succinate efflux via proton symport
   H+ [cytosol] + Succinate [cytosol] → H+ [extracellular space] + Succinate [extracellular space]
   Genes: dcuC

48. Sucrose transport via PEP:Pyr PTS
   Phosphoenolpyruvate [cytosol] + Sucrose [extracellular space] → Pyruvate [cytosol] + Sucrose 6-phosphate [cytosol]
   Genes: ATORI0001_RS03945

49. Trehalose transport via PEP:Pyr PTS, EC 2.7.1.69
   Phosphoenolpyruvate [cytosol] + Trehalose [extracellular space] → Pyruvate [cytosol] + Alpha,alpha'-Trehalose 6-phosphate [cytosol]

50. L tryptophan reversible transport via proton symport
   H+ [extracellular space] + L-Tryptophan [extracellular space] ⇌ H+ [cytosol] + L-Tryptophan [cytosol]

51. Tetradecanoate transport via proton symport
   H+ [periplasm] + Tetradecanoate (n-C14:0) [periplasm] → H+ [cytosol] + Tetradecanoate (n-C14:0) [cytosol]

52. L tyrosine reversible transport via proton symport
   H+ [extracellular space] + L-Tyrosine [extracellular space] ⇌ H+ [cytosol] + L-Tyrosine [cytosol]

53. Urate permease
   H+ [extracellular space] + Urate [extracellular space] ⇌ H+ [cytosol] + Urate [cytosol]
   Genes: ATORI0001_RS06345

54. L valine reversible transport via proton symport
   H+ [extracellular space] + L-Valine [extracellular space] ⇌ H+ [cytosol] + L-Valine [cytosol]

55. Xanthine transport in via proton symport
   H+ [extracellular space] + Xanthine [extracellular space] → H+ [cytosol] + Xanthine [cytosol]
   Genes: ATORI0001_RS06345

56. Copper transport via ABC system, EC 3.6.3.4
   ATP [cytosol] + H2O [cytosol] + Cu2+ [extracellular space] → ADP [cytosol] + Cu2+ [cytosol] + H+ [cytosol] + Phosphate [cytosol]

57. Copper export via ATPase, EC 3.6.3.4
   ATP [cytosol] + Cu2+ [cytosol] + H2O [cytosol] → ADP [cytosol] + H+ [cytosol] + Phosphate [cytosol] + Cu2+ [extracellular space]
   Genes: ATORI0001_RS07220

58. Zinc transport out via antiport
   Zinc [cytosol] + H+ [extracellular space] + Potassium [extracellular space] → H+ [cytosol] + Potassium [cytosol] + Zinc [extracellular space]
   Genes: ATORI0001_RS06590

59. Zinc transport via ABC system, EC 3.6.3.5
   ATP [cytosol] + H2O [cytosol] + Zinc [extracellular space] → ADP [cytosol] + H+ [cytosol] + Phosphate [cytosol] + Zinc [cytosol]
   Genes: ATORI0001_RS05210 and WP_081450675.1

Genes: ATORI0001_RS05175, ATORI0001_RS05285, ATORI0001_RS06570, ATORI0001_RS06590, ATORI0001_RS07220, obgE, feoB, ATORI0001_RS06600, ATORI0001_RS06940, WP_003150518.1, WP_003150530.1, ATORI0001_RS01885, WP_003150494.1, ATORI0001_RS07190, ATORI0001_RS07195, ATORI0001_RS07185, ATORI0001_RS07180, WP_040324482.1, ATORI0001_RS00570, ATORI0001_RS03665, ATORI0001_RS05210, WP_081450675.1, WP_050768522.1, modB, modA, ATORI0001_RS06220, WP_040324576.1, dcuC, ATORI0001_RS03945, ATORI0001_RS06345